Reactions with no subsystem in an organism or community that the file does not name (part 5 of 10)
Subsystem of C. militaris model reconstucted from yeast model (sysbiomics/Cordyceps_militaris-GEM), a genome-scale metabolic model of an organism or community that the file does not name. It holds 1431 reactions and 746 genes.

548. MLCL (2-16:1, 3-16:0, 4-18:1):PC (1-18:1, 2-18:1) acyltransferase, mitochondrial membrane, EC 2.3.1.23
   phosphatidylcholine (1-18:1, 2-18:1) + monolysocardiolipin (2-16:1, 3-16:0, 4-18:1) <=> 1-acylglycerophosphocholine (18:1) + cardiolipin (1-18:1, 2-16:1, 3-16:0, 4-18:1)  (cytoplasm)
   Genes: CCM_05827
   Note: essential reactions for C. militaris growth

549. MLCL (2-16:1, 3-16:1, 4-18:1):PC (1-18:1, 2-16:1) acyltransferase, mitochondrial membrane, EC 2.3.1.23
   phosphatidylcholine (1-18:1, 2-16:1) + monolysocardiolipin (2-16:1, 3-16:1, 4-18:1) <=> 1-acylglycerophosphocholine (18:1) + cardiolipin (1-16:1, 2-16:1, 3-16:1, 4-18:1)  (cytoplasm)
   Genes: CCM_05827
   Note: essential reactions for C. militaris growth

550. MLCL (2-16:1, 3-16:1, 4-18:1):PC (1-16:0, 2-16:1) acyltransferase, mitochondrial membrane, EC 2.3.1.23
   phosphatidylcholine (1-16:0, 2-16:1) + monolysocardiolipin (2-16:1, 3-16:1, 4-18:1) <=> 1-acylglycerophosphocholine (16:0) + cardiolipin (1-16:1, 2-16:1, 3-16:1, 4-18:1)  (cytoplasm)
   Genes: CCM_05827
   Note: essential reactions for C. militaris growth

551. MLCL (2-16:1, 3-16:1, 4-18:1):PC (1-16:1, 2-16:1) acyltransferase, mitochondrial membrane, EC 2.3.1.23
   phosphatidylcholine (1-16:1, 2-16:1) + monolysocardiolipin (2-16:1, 3-16:1, 4-18:1) <=> 1-acylglycerophosphocholine (16:1) + cardiolipin (1-16:1, 2-16:1, 3-16:1, 4-18:1)  (cytoplasm)
   Genes: CCM_05827
   Note: essential reactions for C. militaris growth

552. MLCL (2-16:1, 3-16:1, 4-18:1):PC (1-18:0, 2-16:1) acyltransferase, mitochondrial membrane, EC 2.3.1.23
   phosphatidylcholine (1-18:0, 2-16:1) + monolysocardiolipin (2-16:1, 3-16:1, 4-18:1) <=> 1-acylglycerophosphocholine (18:0) + cardiolipin (1-16:1, 2-16:1, 3-16:1, 4-18:1)  (cytoplasm)
   Genes: CCM_05827
   Note: essential reactions for C. militaris growth

553. MLCL (1-16:1, 2-16:1, 4-18:1):PC (1-16:0, 2-16:1) acyltransferase, mitochondrial membrane, EC 2.3.1.23
   phosphatidylcholine (1-16:0, 2-16:1) + monolysocardiolipin (1-16:1, 2-16:1, 4-18:1) <=> 1-acylglycerophosphocholine (16:0) + cardiolipin (1-16:1, 2-16:1, 3-16:1, 4-18:1)  (cytoplasm)
   Genes: CCM_05827
   Note: essential reactions for C. militaris growth

554. MLCL (1-16:1, 2-16:1, 4-18:1):PC (1-16:1, 2-16:1) acyltransferase, mitochondrial membrane, EC 2.3.1.23
   phosphatidylcholine (1-16:1, 2-16:1) + monolysocardiolipin (1-16:1, 2-16:1, 4-18:1) <=> 1-acylglycerophosphocholine (16:1) + cardiolipin (1-16:1, 2-16:1, 3-16:1, 4-18:1)  (cytoplasm)
   Genes: CCM_05827
   Note: essential reactions for C. militaris growth

555. MLCL (1-16:1, 2-16:1, 4-18:1):PC (1-18:0, 2-16:1) acyltransferase, mitochondrial membrane, EC 2.3.1.23
   phosphatidylcholine (1-18:0, 2-16:1) + monolysocardiolipin (1-16:1, 2-16:1, 4-18:1) <=> 1-acylglycerophosphocholine (18:0) + cardiolipin (1-16:1, 2-16:1, 3-16:1, 4-18:1)  (cytoplasm)
   Genes: CCM_05827
   Note: essential reactions for C. militaris growth

556. MLCL (1-16:1, 2-16:1, 4-18:1):PC (1-18:1, 2-16:1) acyltransferase, mitochondrial membrane, EC 2.3.1.23
   phosphatidylcholine (1-18:1, 2-16:1) + monolysocardiolipin (1-16:1, 2-16:1, 4-18:1) <=> 1-acylglycerophosphocholine (18:1) + cardiolipin (1-16:1, 2-16:1, 3-16:1, 4-18:1)  (cytoplasm)
   Genes: CCM_05827
   Note: essential reactions for C. militaris growth

557. MLCL (2-16:1, 3-16:1, 4-18:1):PC (1-18:1, 2-18:1) acyltransferase, mitochondrial membrane, EC 2.3.1.23
   phosphatidylcholine (1-18:1, 2-18:1) + monolysocardiolipin (2-16:1, 3-16:1, 4-18:1) <=> 1-acylglycerophosphocholine (18:1) + cardiolipin (1-18:1, 2-16:1, 3-16:1, 4-18:1)  (cytoplasm)
   Genes: CCM_05827
   Note: essential reactions for C. militaris growth

558. MLCL (2-16:1, 3-16:1, 4-18:1):PC (1-16:0, 2-18:1) acyltransferase, mitochondrial membrane, EC 2.3.1.23
   phosphatidylcholine (1-16:0, 2-18:1) + monolysocardiolipin (2-16:1, 3-16:1, 4-18:1) <=> 1-acylglycerophosphocholine (16:0) + cardiolipin (1-18:1, 2-16:1, 3-16:1, 4-18:1)  (cytoplasm)
   Genes: CCM_05827
   Note: essential reactions for C. militaris growth

559. MLCL (2-16:1, 3-16:1, 4-18:1):PC (1-16:1, 2-18:1) acyltransferase, mitochondrial membrane, EC 2.3.1.23
   phosphatidylcholine (1-16:1, 2-18:1) + monolysocardiolipin (2-16:1, 3-16:1, 4-18:1) <=> 1-acylglycerophosphocholine (16:1) + cardiolipin (1-18:1, 2-16:1, 3-16:1, 4-18:1)  (cytoplasm)
   Genes: CCM_05827
   Note: essential reactions for C. militaris growth

560. MLCL (2-16:1, 3-16:1, 4-18:1):PC (1-18:0, 2-18:1) acyltransferase, mitochondrial membrane, EC 2.3.1.23
   phosphatidylcholine (1-18:0, 2-18:1) + monolysocardiolipin (2-16:1, 3-16:1, 4-18:1) <=> 1-acylglycerophosphocholine (18:0) + cardiolipin (1-18:1, 2-16:1, 3-16:1, 4-18:1)  (cytoplasm)
   Genes: CCM_05827
   Note: essential reactions for C. militaris growth

561. MLCL (1-18:1, 2-16:1, 4-18:1):PC (1-16:0, 2-16:1) acyltransferase, mitochondrial membrane, EC 2.3.1.23
   phosphatidylcholine (1-16:0, 2-16:1) + monolysocardiolipin (1-18:1, 2-16:1, 4-18:1) <=> 1-acylglycerophosphocholine (16:0) + cardiolipin (1-18:1, 2-16:1, 3-16:1, 4-18:1)  (cytoplasm)
   Genes: CCM_05827
   Note: essential reactions for C. militaris growth

562. MLCL (1-18:1, 2-16:1, 4-18:1):PC (1-16:1, 2-16:1) acyltransferase, mitochondrial membrane, EC 2.3.1.23
   phosphatidylcholine (1-16:1, 2-16:1) + monolysocardiolipin (1-18:1, 2-16:1, 4-18:1) <=> 1-acylglycerophosphocholine (16:1) + cardiolipin (1-18:1, 2-16:1, 3-16:1, 4-18:1)  (cytoplasm)
   Genes: CCM_05827
   Note: essential reactions for C. militaris growth

563. MLCL (1-18:1, 2-16:1, 4-18:1):PC (1-18:0, 2-16:1) acyltransferase, mitochondrial membrane, EC 2.3.1.23
   phosphatidylcholine (1-18:0, 2-16:1) + monolysocardiolipin (1-18:1, 2-16:1, 4-18:1) <=> 1-acylglycerophosphocholine (18:0) + cardiolipin (1-18:1, 2-16:1, 3-16:1, 4-18:1)  (cytoplasm)
   Genes: CCM_05827
   Note: essential reactions for C. militaris growth

564. MLCL (1-18:1, 2-16:1, 4-18:1):PC (1-18:1, 2-16:1) acyltransferase, mitochondrial membrane, EC 2.3.1.23
   phosphatidylcholine (1-18:1, 2-16:1) + monolysocardiolipin (1-18:1, 2-16:1, 4-18:1) <=> 1-acylglycerophosphocholine (18:1) + cardiolipin (1-18:1, 2-16:1, 3-16:1, 4-18:1)  (cytoplasm)
   Genes: CCM_05827
   Note: essential reactions for C. militaris growth

565. MLCL (2-18:1, 3-16:0, 4-16:1):PC (1-18:1, 2-16:1) acyltransferase, mitochondrial membrane, EC 2.3.1.23
   phosphatidylcholine (1-18:1, 2-16:1) + monolysocardiolipin (2-18:1, 3-16:0, 4-16:1) <=> 1-acylglycerophosphocholine (18:1) + cardiolipin (1-16:1, 2-18:1, 3-16:0, 4-16:1)  (cytoplasm)
   Genes: CCM_05827
   Note: essential reactions for C. militaris growth

566. MLCL (2-18:1, 3-16:0, 4-16:1):PC (1-16:0, 2-16:1) acyltransferase, mitochondrial membrane, EC 2.3.1.23
   phosphatidylcholine (1-16:0, 2-16:1) + monolysocardiolipin (2-18:1, 3-16:0, 4-16:1) <=> 1-acylglycerophosphocholine (16:0) + cardiolipin (1-16:1, 2-18:1, 3-16:0, 4-16:1)  (cytoplasm)
   Genes: CCM_05827
   Note: essential reactions for C. militaris growth

567. MLCL (2-18:1, 3-16:0, 4-16:1):PC (1-16:1, 2-16:1) acyltransferase, mitochondrial membrane, EC 2.3.1.23
   phosphatidylcholine (1-16:1, 2-16:1) + monolysocardiolipin (2-18:1, 3-16:0, 4-16:1) <=> 1-acylglycerophosphocholine (16:1) + cardiolipin (1-16:1, 2-18:1, 3-16:0, 4-16:1)  (cytoplasm)
   Genes: CCM_05827
   Note: essential reactions for C. militaris growth

568. MLCL (2-18:1, 3-16:0, 4-16:1):PC (1-18:0, 2-16:1) acyltransferase, mitochondrial membrane, EC 2.3.1.23
   phosphatidylcholine (1-18:0, 2-16:1) + monolysocardiolipin (2-18:1, 3-16:0, 4-16:1) <=> 1-acylglycerophosphocholine (18:0) + cardiolipin (1-16:1, 2-18:1, 3-16:0, 4-16:1)  (cytoplasm)
   Genes: CCM_05827
   Note: essential reactions for C. militaris growth

569. MLCL (2-18:1, 3-16:0, 4-16:1):PC (1-18:0, 2-18:1) acyltransferase, mitochondrial membrane, EC 2.3.1.23
   phosphatidylcholine (1-18:0, 2-18:1) + monolysocardiolipin (2-18:1, 3-16:0, 4-16:1) <=> 1-acylglycerophosphocholine (18:0) + cardiolipin (1-18:1, 2-18:1, 3-16:0, 4-16:1)  (cytoplasm)
   Genes: CCM_05827
   Note: essential reactions for C. militaris growth

570. MLCL (2-18:1, 3-16:1, 4-16:1):PC (1-18:0, 2-16:1) acyltransferase, mitochondrial membrane, EC 2.3.1.23
   phosphatidylcholine (1-18:0, 2-16:1) + monolysocardiolipin (2-18:1, 3-16:1, 4-16:1) <=> 1-acylglycerophosphocholine (18:0) + cardiolipin (1-16:1, 2-18:1, 3-16:1, 4-16:1)  (cytoplasm)
   Genes: CCM_05827
   Note: essential reactions for C. militaris growth

571. MLCL (2-18:1, 3-16:1, 4-16:1):PC (1-16:0, 2-16:1) acyltransferase, mitochondrial membrane, EC 2.3.1.23
   phosphatidylcholine (1-16:0, 2-16:1) + monolysocardiolipin (2-18:1, 3-16:1, 4-16:1) <=> 1-acylglycerophosphocholine (16:0) + cardiolipin (1-16:1, 2-18:1, 3-16:1, 4-16:1)  (cytoplasm)
   Genes: CCM_05827
   Note: essential reactions for C. militaris growth

572. MLCL (2-18:1, 3-16:1, 4-16:1):PC (1-16:1, 2-16:1) acyltransferase, mitochondrial membrane, EC 2.3.1.23
   phosphatidylcholine (1-16:1, 2-16:1) + monolysocardiolipin (2-18:1, 3-16:1, 4-16:1) <=> 1-acylglycerophosphocholine (16:1) + cardiolipin (1-16:1, 2-18:1, 3-16:1, 4-16:1)  (cytoplasm)
   Genes: CCM_05827
   Note: essential reactions for C. militaris growth

573. MLCL (2-18:1, 3-16:1, 4-16:1):PC (1-18:1, 2-16:1) acyltransferase, mitochondrial membrane, EC 2.3.1.23
   phosphatidylcholine (1-18:1, 2-16:1) + monolysocardiolipin (2-18:1, 3-16:1, 4-16:1) <=> 1-acylglycerophosphocholine (18:1) + cardiolipin (1-16:1, 2-18:1, 3-16:1, 4-16:1)  (cytoplasm)
   Genes: CCM_05827
   Note: essential reactions for C. militaris growth

574. MLCL (1-16:1, 2-18:1, 4-16:1):PC (1-16:0, 2-16:1) acyltransferase, mitochondrial membrane, EC 2.3.1.23
   phosphatidylcholine (1-16:0, 2-16:1) + monolysocardiolipin (1-16:1, 2-18:1, 4-16:1) <=> 1-acylglycerophosphocholine (16:0) + cardiolipin (1-16:1, 2-18:1, 3-16:1, 4-16:1)  (cytoplasm)
   Genes: CCM_05827
   Note: essential reactions for C. militaris growth

575. MLCL (1-16:1, 2-18:1, 4-16:1):PC (1-16:1, 2-16:1) acyltransferase, mitochondrial membrane, EC 2.3.1.23
   phosphatidylcholine (1-16:1, 2-16:1) + monolysocardiolipin (1-16:1, 2-18:1, 4-16:1) <=> 1-acylglycerophosphocholine (16:1) + cardiolipin (1-16:1, 2-18:1, 3-16:1, 4-16:1)  (cytoplasm)
   Genes: CCM_05827
   Note: essential reactions for C. militaris growth

576. MLCL (1-16:1, 2-18:1, 4-16:1):PC (1-18:0, 2-16:1) acyltransferase, mitochondrial membrane, EC 2.3.1.23
   phosphatidylcholine (1-18:0, 2-16:1) + monolysocardiolipin (1-16:1, 2-18:1, 4-16:1) <=> 1-acylglycerophosphocholine (18:0) + cardiolipin (1-16:1, 2-18:1, 3-16:1, 4-16:1)  (cytoplasm)
   Genes: CCM_05827
   Note: essential reactions for C. militaris growth

577. MLCL (1-16:1, 2-18:1, 4-16:1):PC (1-18:1, 2-16:1) acyltransferase, mitochondrial membrane, EC 2.3.1.23
   phosphatidylcholine (1-18:1, 2-16:1) + monolysocardiolipin (1-16:1, 2-18:1, 4-16:1) <=> 1-acylglycerophosphocholine (18:1) + cardiolipin (1-16:1, 2-18:1, 3-16:1, 4-16:1)  (cytoplasm)
   Genes: CCM_05827
   Note: essential reactions for C. militaris growth

578. MLCL (2-18:1, 3-16:0, 4-16:1):PC (1-18:1, 2-18:1) acyltransferase, mitochondrial membrane, EC 2.3.1.23
   phosphatidylcholine (1-18:1, 2-18:1) + monolysocardiolipin (2-18:1, 3-16:0, 4-16:1) <=> 1-acylglycerophosphocholine (18:1) + cardiolipin (1-18:1, 2-18:1, 3-16:0, 4-16:1)  (cytoplasm)
   Genes: CCM_05827
   Note: essential reactions for C. militaris growth

579. MLCL (2-18:1, 3-16:1, 4-16:1):PC (1-18:1, 2-18:1) acyltransferase, mitochondrial membrane, EC 2.3.1.23
   phosphatidylcholine (1-18:1, 2-18:1) + monolysocardiolipin (2-18:1, 3-16:1, 4-16:1) <=> 1-acylglycerophosphocholine (18:1) + cardiolipin (1-18:1, 2-18:1, 3-16:1, 4-16:1)  (cytoplasm)
   Genes: CCM_05827
   Note: essential reactions for C. militaris growth

580. MLCL (2-18:1, 3-18:0, 4-16:1):PC (1-18:1, 2-16:1) acyltransferase, mitochondrial membrane, EC 2.3.1.23
   phosphatidylcholine (1-18:1, 2-16:1) + monolysocardiolipin (2-18:1, 3-18:0, 4-16:1) <=> 1-acylglycerophosphocholine (18:1) + cardiolipin (1-16:1, 2-18:1, 3-18:0, 4-16:1)  (cytoplasm)
   Genes: CCM_05827
   Note: essential reactions for C. militaris growth

581. MLCL (2-18:1, 3-18:0, 4-16:1):PC (1-16:0, 2-16:1) acyltransferase, mitochondrial membrane, EC 2.3.1.23
   phosphatidylcholine (1-16:0, 2-16:1) + monolysocardiolipin (2-18:1, 3-18:0, 4-16:1) <=> 1-acylglycerophosphocholine (16:0) + cardiolipin (1-16:1, 2-18:1, 3-18:0, 4-16:1)  (cytoplasm)
   Genes: CCM_05827
   Note: essential reactions for C. militaris growth

582. MLCL (2-18:1, 3-18:0, 4-16:1):PC (1-16:1, 2-16:1) acyltransferase, mitochondrial membrane, EC 2.3.1.23
   phosphatidylcholine (1-16:1, 2-16:1) + monolysocardiolipin (2-18:1, 3-18:0, 4-16:1) <=> 1-acylglycerophosphocholine (16:1) + cardiolipin (1-16:1, 2-18:1, 3-18:0, 4-16:1)  (cytoplasm)
   Genes: CCM_05827
   Note: essential reactions for C. militaris growth

583. MLCL (2-18:1, 3-18:0, 4-16:1):PC (1-18:0, 2-16:1) acyltransferase, mitochondrial membrane, EC 2.3.1.23
   phosphatidylcholine (1-18:0, 2-16:1) + monolysocardiolipin (2-18:1, 3-18:0, 4-16:1) <=> 1-acylglycerophosphocholine (18:0) + cardiolipin (1-16:1, 2-18:1, 3-18:0, 4-16:1)  (cytoplasm)
   Genes: CCM_05827
   Note: essential reactions for C. militaris growth

584. MLCL (2-18:1, 3-16:1, 4-16:1):PC (1-18:0, 2-18:1) acyltransferase, mitochondrial membrane, EC 2.3.1.23
   phosphatidylcholine (1-18:0, 2-18:1) + monolysocardiolipin (2-18:1, 3-16:1, 4-16:1) <=> 1-acylglycerophosphocholine (18:0) + cardiolipin (1-18:1, 2-18:1, 3-16:1, 4-16:1)  (cytoplasm)
   Genes: CCM_05827
   Note: essential reactions for C. militaris growth

585. MLCL (2-18:1, 3-18:0, 4-16:1):PC (1-18:0, 2-18:1) acyltransferase, mitochondrial membrane, EC 2.3.1.23
   phosphatidylcholine (1-18:0, 2-18:1) + monolysocardiolipin (2-18:1, 3-18:0, 4-16:1) <=> 1-acylglycerophosphocholine (18:0) + cardiolipin (1-18:1, 2-18:1, 3-18:0, 4-16:1)  (cytoplasm)
   Genes: CCM_05827
   Note: essential reactions for C. militaris growth

586. MLCL (2-18:1, 3-18:1, 4-16:1):PC (1-18:0, 2-16:1) acyltransferase, mitochondrial membrane, EC 2.3.1.23
   phosphatidylcholine (1-18:0, 2-16:1) + monolysocardiolipin (2-18:1, 3-18:1, 4-16:1) <=> 1-acylglycerophosphocholine (18:0) + cardiolipin (1-16:1, 2-18:1, 3-18:1, 4-16:1)  (cytoplasm)
   Genes: CCM_05827
   Note: essential reactions for C. militaris growth

587. MLCL (2-18:1, 3-18:1, 4-16:1):PC (1-16:0, 2-16:1) acyltransferase, mitochondrial membrane, EC 2.3.1.23
   phosphatidylcholine (1-16:0, 2-16:1) + monolysocardiolipin (2-18:1, 3-18:1, 4-16:1) <=> 1-acylglycerophosphocholine (16:0) + cardiolipin (1-16:1, 2-18:1, 3-18:1, 4-16:1)  (cytoplasm)
   Genes: CCM_05827
   Note: essential reactions for C. militaris growth

588. MLCL (2-18:1, 3-18:1, 4-16:1):PC (1-16:1, 2-16:1) acyltransferase, mitochondrial membrane, EC 2.3.1.23
   phosphatidylcholine (1-16:1, 2-16:1) + monolysocardiolipin (2-18:1, 3-18:1, 4-16:1) <=> 1-acylglycerophosphocholine (16:1) + cardiolipin (1-16:1, 2-18:1, 3-18:1, 4-16:1)  (cytoplasm)
   Genes: CCM_05827
   Note: essential reactions for C. militaris growth

589. MLCL (2-18:1, 3-18:1, 4-16:1):PC (1-18:1, 2-16:1) acyltransferase, mitochondrial membrane, EC 2.3.1.23
   phosphatidylcholine (1-18:1, 2-16:1) + monolysocardiolipin (2-18:1, 3-18:1, 4-16:1) <=> 1-acylglycerophosphocholine (18:1) + cardiolipin (1-16:1, 2-18:1, 3-18:1, 4-16:1)  (cytoplasm)
   Genes: CCM_05827
   Note: essential reactions for C. militaris growth

590. MLCL (1-16:1, 2-18:1, 4-16:1):PC (1-16:0, 2-18:1) acyltransferase, mitochondrial membrane, EC 2.3.1.23
   phosphatidylcholine (1-16:0, 2-18:1) + monolysocardiolipin (1-16:1, 2-18:1, 4-16:1) <=> 1-acylglycerophosphocholine (16:0) + cardiolipin (1-16:1, 2-18:1, 3-18:1, 4-16:1)  (cytoplasm)
   Genes: CCM_05827
   Note: essential reactions for C. militaris growth

591. MLCL (1-16:1, 2-18:1, 4-16:1):PC (1-16:1, 2-18:1) acyltransferase, mitochondrial membrane, EC 2.3.1.23
   phosphatidylcholine (1-16:1, 2-18:1) + monolysocardiolipin (1-16:1, 2-18:1, 4-16:1) <=> 1-acylglycerophosphocholine (16:1) + cardiolipin (1-16:1, 2-18:1, 3-18:1, 4-16:1)  (cytoplasm)
   Genes: CCM_05827
   Note: essential reactions for C. militaris growth

592. MLCL (1-16:1, 2-18:1, 4-16:1):PC (1-18:0, 2-18:1) acyltransferase, mitochondrial membrane, EC 2.3.1.23
   phosphatidylcholine (1-18:0, 2-18:1) + monolysocardiolipin (1-16:1, 2-18:1, 4-16:1) <=> 1-acylglycerophosphocholine (18:0) + cardiolipin (1-16:1, 2-18:1, 3-18:1, 4-16:1)  (cytoplasm)
   Genes: CCM_05827
   Note: essential reactions for C. militaris growth

593. MLCL (1-16:1, 2-18:1, 4-16:1):PC (1-18:1, 2-18:1) acyltransferase, mitochondrial membrane, EC 2.3.1.23
   phosphatidylcholine (1-18:1, 2-18:1) + monolysocardiolipin (1-16:1, 2-18:1, 4-16:1) <=> 1-acylglycerophosphocholine (18:1) + cardiolipin (1-16:1, 2-18:1, 3-18:1, 4-16:1)  (cytoplasm)
   Genes: CCM_05827
   Note: essential reactions for C. militaris growth

594. MLCL (2-18:1, 3-18:0, 4-16:1):PC (1-18:1, 2-18:1) acyltransferase, mitochondrial membrane, EC 2.3.1.23
   phosphatidylcholine (1-18:1, 2-18:1) + monolysocardiolipin (2-18:1, 3-18:0, 4-16:1) <=> 1-acylglycerophosphocholine (18:1) + cardiolipin (1-18:1, 2-18:1, 3-18:0, 4-16:1)  (cytoplasm)
   Genes: CCM_05827
   Note: essential reactions for C. militaris growth

595. MLCL (2-18:1, 3-18:1, 4-16:1):PC (1-18:1, 2-18:1) acyltransferase, mitochondrial membrane, EC 2.3.1.23
   phosphatidylcholine (1-18:1, 2-18:1) + monolysocardiolipin (2-18:1, 3-18:1, 4-16:1) <=> 1-acylglycerophosphocholine (18:1) + cardiolipin (1-18:1, 2-18:1, 3-18:1, 4-16:1)  (cytoplasm)
   Genes: CCM_05827
   Note: essential reactions for C. militaris growth

596. MLCL (2-18:1, 3-16:0, 4-18:1):PC (1-18:1, 2-16:1) acyltransferase, mitochondrial membrane, EC 2.3.1.23
   phosphatidylcholine (1-18:1, 2-16:1) + monolysocardiolipin (2-18:1, 3-16:0, 4-18:1) <=> 1-acylglycerophosphocholine (18:1) + cardiolipin (1-16:1, 2-18:1, 3-16:0, 4-18:1)  (cytoplasm)
   Genes: CCM_05827
   Note: essential reactions for C. militaris growth

597. MLCL (2-18:1, 3-16:0, 4-18:1):PC (1-16:0, 2-16:1) acyltransferase, mitochondrial membrane, EC 2.3.1.23
   phosphatidylcholine (1-16:0, 2-16:1) + monolysocardiolipin (2-18:1, 3-16:0, 4-18:1) <=> 1-acylglycerophosphocholine (16:0) + cardiolipin (1-16:1, 2-18:1, 3-16:0, 4-18:1)  (cytoplasm)
   Genes: CCM_05827
   Note: essential reactions for C. militaris growth

598. MLCL (2-18:1, 3-16:0, 4-18:1):PC (1-16:1, 2-16:1) acyltransferase, mitochondrial membrane, EC 2.3.1.23
   phosphatidylcholine (1-16:1, 2-16:1) + monolysocardiolipin (2-18:1, 3-16:0, 4-18:1) <=> 1-acylglycerophosphocholine (16:1) + cardiolipin (1-16:1, 2-18:1, 3-16:0, 4-18:1)  (cytoplasm)
   Genes: CCM_05827
   Note: essential reactions for C. militaris growth

599. MLCL (2-18:1, 3-16:0, 4-18:1):PC (1-18:0, 2-16:1) acyltransferase, mitochondrial membrane, EC 2.3.1.23
   phosphatidylcholine (1-18:0, 2-16:1) + monolysocardiolipin (2-18:1, 3-16:0, 4-18:1) <=> 1-acylglycerophosphocholine (18:0) + cardiolipin (1-16:1, 2-18:1, 3-16:0, 4-18:1)  (cytoplasm)
   Genes: CCM_05827
   Note: essential reactions for C. militaris growth

600. MLCL (2-18:1, 3-18:1, 4-16:1):PC (1-18:0, 2-18:1) acyltransferase, mitochondrial membrane, EC 2.3.1.23
   phosphatidylcholine (1-18:0, 2-18:1) + monolysocardiolipin (2-18:1, 3-18:1, 4-16:1) <=> 1-acylglycerophosphocholine (18:0) + cardiolipin (1-18:1, 2-18:1, 3-18:1, 4-16:1)  (cytoplasm)
   Genes: CCM_05827
   Note: essential reactions for C. militaris growth

601. MLCL (2-18:1, 3-16:0, 4-18:1):PC (1-18:0, 2-18:1) acyltransferase, mitochondrial membrane, EC 2.3.1.23
   phosphatidylcholine (1-18:0, 2-18:1) + monolysocardiolipin (2-18:1, 3-16:0, 4-18:1) <=> 1-acylglycerophosphocholine (18:0) + cardiolipin (1-18:1, 2-18:1, 3-16:0, 4-18:1)  (cytoplasm)
   Genes: CCM_05827
   Note: essential reactions for C. militaris growth

602. MLCL (2-18:1, 3-16:1, 4-18:1):PC (1-18:0, 2-16:1) acyltransferase, mitochondrial membrane, EC 2.3.1.23
   phosphatidylcholine (1-18:0, 2-16:1) + monolysocardiolipin (2-18:1, 3-16:1, 4-18:1) <=> 1-acylglycerophosphocholine (18:0) + cardiolipin (1-16:1, 2-18:1, 3-16:1, 4-18:1)  (cytoplasm)
   Genes: CCM_05827
   Note: essential reactions for C. militaris growth

603. MLCL (2-18:1, 3-16:1, 4-18:1):PC (1-16:0, 2-16:1) acyltransferase, mitochondrial membrane, EC 2.3.1.23
   phosphatidylcholine (1-16:0, 2-16:1) + monolysocardiolipin (2-18:1, 3-16:1, 4-18:1) <=> 1-acylglycerophosphocholine (16:0) + cardiolipin (1-16:1, 2-18:1, 3-16:1, 4-18:1)  (cytoplasm)
   Genes: CCM_05827
   Note: essential reactions for C. militaris growth

604. MLCL (2-18:1, 3-16:1, 4-18:1):PC (1-16:1, 2-16:1) acyltransferase, mitochondrial membrane, EC 2.3.1.23
   phosphatidylcholine (1-16:1, 2-16:1) + monolysocardiolipin (2-18:1, 3-16:1, 4-18:1) <=> 1-acylglycerophosphocholine (16:1) + cardiolipin (1-16:1, 2-18:1, 3-16:1, 4-18:1)  (cytoplasm)
   Genes: CCM_05827
   Note: essential reactions for C. militaris growth

605. MLCL (2-18:1, 3-16:1, 4-18:1):PC (1-18:1, 2-16:1) acyltransferase, mitochondrial membrane, EC 2.3.1.23
   phosphatidylcholine (1-18:1, 2-16:1) + monolysocardiolipin (2-18:1, 3-16:1, 4-18:1) <=> 1-acylglycerophosphocholine (18:1) + cardiolipin (1-16:1, 2-18:1, 3-16:1, 4-18:1)  (cytoplasm)
   Genes: CCM_05827
   Note: essential reactions for C. militaris growth

606. MLCL (1-16:1, 2-18:1, 4-18:1):PC (1-16:0, 2-16:1) acyltransferase, mitochondrial membrane, EC 2.3.1.23
   phosphatidylcholine (1-16:0, 2-16:1) + monolysocardiolipin (1-16:1, 2-18:1, 4-18:1) <=> 1-acylglycerophosphocholine (16:0) + cardiolipin (1-16:1, 2-18:1, 3-16:1, 4-18:1)  (cytoplasm)
   Genes: CCM_05827
   Note: essential reactions for C. militaris growth

607. MLCL (1-16:1, 2-18:1, 4-18:1):PC (1-16:1, 2-16:1) acyltransferase, mitochondrial membrane, EC 2.3.1.23
   phosphatidylcholine (1-16:1, 2-16:1) + monolysocardiolipin (1-16:1, 2-18:1, 4-18:1) <=> 1-acylglycerophosphocholine (16:1) + cardiolipin (1-16:1, 2-18:1, 3-16:1, 4-18:1)  (cytoplasm)
   Genes: CCM_05827
   Note: essential reactions for C. militaris growth

608. MLCL (1-16:1, 2-18:1, 4-18:1):PC (1-18:0, 2-16:1) acyltransferase, mitochondrial membrane, EC 2.3.1.23
   phosphatidylcholine (1-18:0, 2-16:1) + monolysocardiolipin (1-16:1, 2-18:1, 4-18:1) <=> 1-acylglycerophosphocholine (18:0) + cardiolipin (1-16:1, 2-18:1, 3-16:1, 4-18:1)  (cytoplasm)
   Genes: CCM_05827
   Note: essential reactions for C. militaris growth

609. MLCL (1-16:1, 2-18:1, 4-18:1):PC (1-18:1, 2-16:1) acyltransferase, mitochondrial membrane, EC 2.3.1.23
   phosphatidylcholine (1-18:1, 2-16:1) + monolysocardiolipin (1-16:1, 2-18:1, 4-18:1) <=> 1-acylglycerophosphocholine (18:1) + cardiolipin (1-16:1, 2-18:1, 3-16:1, 4-18:1)  (cytoplasm)
   Genes: CCM_05827
   Note: essential reactions for C. militaris growth

610. MLCL (2-18:1, 3-16:0, 4-18:1):PC (1-18:1, 2-18:1) acyltransferase, mitochondrial membrane, EC 2.3.1.23
   phosphatidylcholine (1-18:1, 2-18:1) + monolysocardiolipin (2-18:1, 3-16:0, 4-18:1) <=> 1-acylglycerophosphocholine (18:1) + cardiolipin (1-18:1, 2-18:1, 3-16:0, 4-18:1)  (cytoplasm)
   Genes: CCM_05827
   Note: essential reactions for C. militaris growth

611. MLCL (2-18:1, 3-16:1, 4-18:1):PC (1-18:1, 2-18:1) acyltransferase, mitochondrial membrane, EC 2.3.1.23
   phosphatidylcholine (1-18:1, 2-18:1) + monolysocardiolipin (2-18:1, 3-16:1, 4-18:1) <=> 1-acylglycerophosphocholine (18:1) + cardiolipin (1-18:1, 2-18:1, 3-16:1, 4-18:1)  (cytoplasm)
   Genes: CCM_05827
   Note: essential reactions for C. militaris growth

612. MLCL (1-16:0, 2-16:1, 4-16:1):PC (1-18:1, 2-16:1) acyltransferase, mitochondrial membrane, EC 2.3.1.23
   phosphatidylcholine (1-18:1, 2-16:1) + monolysocardiolipin (1-16:0, 2-16:1, 4-16:1) <=> 1-acylglycerophosphocholine (18:1) + cardiolipin (1-16:0, 2-16:1, 3-16:1, 4-16:1)  (cytoplasm)
   Genes: CCM_05827
   Note: essential reactions for C. militaris growth

613. MLCL (1-16:0, 2-16:1, 4-16:1):PC (1-16:0, 2-16:1) acyltransferase, mitochondrial membrane, EC 2.3.1.23
   phosphatidylcholine (1-16:0, 2-16:1) + monolysocardiolipin (1-16:0, 2-16:1, 4-16:1) <=> 1-acylglycerophosphocholine (16:0) + cardiolipin (1-16:0, 2-16:1, 3-16:1, 4-16:1)  (cytoplasm)
   Genes: CCM_05827
   Note: essential reactions for C. militaris growth

614. MLCL (1-16:0, 2-16:1, 4-16:1):PC (1-16:1, 2-16:1) acyltransferase, mitochondrial membrane, EC 2.3.1.23
   phosphatidylcholine (1-16:1, 2-16:1) + monolysocardiolipin (1-16:0, 2-16:1, 4-16:1) <=> 1-acylglycerophosphocholine (16:1) + cardiolipin (1-16:0, 2-16:1, 3-16:1, 4-16:1)  (cytoplasm)
   Genes: CCM_05827
   Note: essential reactions for C. militaris growth

615. MLCL (1-16:0, 2-16:1, 4-16:1):PC (1-18:0, 2-16:1) acyltransferase, mitochondrial membrane, EC 2.3.1.23
   phosphatidylcholine (1-18:0, 2-16:1) + monolysocardiolipin (1-16:0, 2-16:1, 4-16:1) <=> 1-acylglycerophosphocholine (18:0) + cardiolipin (1-16:0, 2-16:1, 3-16:1, 4-16:1)  (cytoplasm)
   Genes: CCM_05827
   Note: essential reactions for C. militaris growth

616. MLCL (2-18:1, 3-16:1, 4-18:1):PC (1-18:0, 2-18:1) acyltransferase, mitochondrial membrane, EC 2.3.1.23
   phosphatidylcholine (1-18:0, 2-18:1) + monolysocardiolipin (2-18:1, 3-16:1, 4-18:1) <=> 1-acylglycerophosphocholine (18:0) + cardiolipin (1-18:1, 2-18:1, 3-16:1, 4-18:1)  (cytoplasm)
   Genes: CCM_05827
   Note: essential reactions for C. militaris growth

617. MLCL (1-16:0, 2-16:1, 4-16:1):PC (1-18:0, 2-18:1) acyltransferase, mitochondrial membrane, EC 2.3.1.23
   phosphatidylcholine (1-18:0, 2-18:1) + monolysocardiolipin (1-16:0, 2-16:1, 4-16:1) <=> 1-acylglycerophosphocholine (18:0) + cardiolipin (1-16:0, 2-16:1, 3-18:1, 4-16:1)  (cytoplasm)
   Genes: CCM_05827
   Note: essential reactions for C. militaris growth

618. MLCL (1-16:0, 2-16:1, 4-16:1):PC (1-16:0, 2-18:1) acyltransferase, mitochondrial membrane, EC 2.3.1.23
   phosphatidylcholine (1-16:0, 2-18:1) + monolysocardiolipin (1-16:0, 2-16:1, 4-16:1) <=> 1-acylglycerophosphocholine (16:0) + cardiolipin (1-16:0, 2-16:1, 3-18:1, 4-16:1)  (cytoplasm)
   Genes: CCM_05827
   Note: essential reactions for C. militaris growth

619. MLCL (1-16:0, 2-16:1, 4-16:1):PC (1-16:1, 2-18:1) acyltransferase, mitochondrial membrane, EC 2.3.1.23
   phosphatidylcholine (1-16:1, 2-18:1) + monolysocardiolipin (1-16:0, 2-16:1, 4-16:1) <=> 1-acylglycerophosphocholine (16:1) + cardiolipin (1-16:0, 2-16:1, 3-18:1, 4-16:1)  (cytoplasm)
   Genes: CCM_05827
   Note: essential reactions for C. militaris growth

620. MLCL (1-16:0, 2-16:1, 4-16:1):PC (1-18:1, 2-18:1) acyltransferase, mitochondrial membrane, EC 2.3.1.23
   phosphatidylcholine (1-18:1, 2-18:1) + monolysocardiolipin (1-16:0, 2-16:1, 4-16:1) <=> 1-acylglycerophosphocholine (18:1) + cardiolipin (1-16:0, 2-16:1, 3-18:1, 4-16:1)  (cytoplasm)
   Genes: CCM_05827
   Note: essential reactions for C. militaris growth

621. MLCL (1-16:0, 2-16:1, 4-18:1):PC (1-18:1, 2-16:1) acyltransferase, mitochondrial membrane, EC 2.3.1.23
   phosphatidylcholine (1-18:1, 2-16:1) + monolysocardiolipin (1-16:0, 2-16:1, 4-18:1) <=> 1-acylglycerophosphocholine (18:1) + cardiolipin (1-16:0, 2-16:1, 3-16:1, 4-18:1)  (cytoplasm)
   Genes: CCM_05827
   Note: essential reactions for C. militaris growth

622. MLCL (1-16:0, 2-16:1, 4-18:1):PC (1-16:0, 2-16:1) acyltransferase, mitochondrial membrane, EC 2.3.1.23
   phosphatidylcholine (1-16:0, 2-16:1) + monolysocardiolipin (1-16:0, 2-16:1, 4-18:1) <=> 1-acylglycerophosphocholine (16:0) + cardiolipin (1-16:0, 2-16:1, 3-16:1, 4-18:1)  (cytoplasm)
   Genes: CCM_05827
   Note: essential reactions for C. militaris growth

623. MLCL (1-16:0, 2-16:1, 4-18:1):PC (1-16:1, 2-16:1) acyltransferase, mitochondrial membrane, EC 2.3.1.23
   phosphatidylcholine (1-16:1, 2-16:1) + monolysocardiolipin (1-16:0, 2-16:1, 4-18:1) <=> 1-acylglycerophosphocholine (16:1) + cardiolipin (1-16:0, 2-16:1, 3-16:1, 4-18:1)  (cytoplasm)
   Genes: CCM_05827
   Note: essential reactions for C. militaris growth

624. MLCL (1-16:0, 2-16:1, 4-18:1):PC (1-18:0, 2-16:1) acyltransferase, mitochondrial membrane, EC 2.3.1.23
   phosphatidylcholine (1-18:0, 2-16:1) + monolysocardiolipin (1-16:0, 2-16:1, 4-18:1) <=> 1-acylglycerophosphocholine (18:0) + cardiolipin (1-16:0, 2-16:1, 3-16:1, 4-18:1)  (cytoplasm)
   Genes: CCM_05827
   Note: essential reactions for C. militaris growth

625. MLCL (1-16:0, 2-16:1, 4-18:1):PC (1-18:0, 2-18:1) acyltransferase, mitochondrial membrane, EC 2.3.1.23
   phosphatidylcholine (1-18:0, 2-18:1) + monolysocardiolipin (1-16:0, 2-16:1, 4-18:1) <=> 1-acylglycerophosphocholine (18:0) + cardiolipin (1-16:0, 2-16:1, 3-18:1, 4-18:1)  (cytoplasm)
   Genes: CCM_05827
   Note: essential reactions for C. militaris growth

626. MLCL (1-16:1, 2-16:1, 4-18:1):PC (1-18:0, 2-18:1) acyltransferase, mitochondrial membrane, EC 2.3.1.23
   phosphatidylcholine (1-18:0, 2-18:1) + monolysocardiolipin (1-16:1, 2-16:1, 4-18:1) <=> 1-acylglycerophosphocholine (18:0) + cardiolipin (1-16:1, 2-16:1, 3-18:1, 4-18:1)  (cytoplasm)
   Genes: CCM_05827
   Note: essential reactions for C. militaris growth

627. MLCL (1-18:0, 2-16:1, 4-16:1):PC (1-18:0, 2-16:1) acyltransferase, mitochondrial membrane, EC 2.3.1.23
   phosphatidylcholine (1-18:0, 2-16:1) + monolysocardiolipin (1-18:0, 2-16:1, 4-16:1) <=> 1-acylglycerophosphocholine (18:0) + cardiolipin (1-18:0, 2-16:1, 3-16:1, 4-16:1)  (cytoplasm)
   Genes: CCM_05827
   Note: essential reactions for C. militaris growth

628. MLCL (1-18:0, 2-16:1, 4-16:1):PC (1-16:0, 2-16:1) acyltransferase, mitochondrial membrane, EC 2.3.1.23
   phosphatidylcholine (1-16:0, 2-16:1) + monolysocardiolipin (1-18:0, 2-16:1, 4-16:1) <=> 1-acylglycerophosphocholine (16:0) + cardiolipin (1-18:0, 2-16:1, 3-16:1, 4-16:1)  (cytoplasm)
   Genes: CCM_05827
   Note: essential reactions for C. militaris growth

629. MLCL (1-18:0, 2-16:1, 4-16:1):PC (1-16:1, 2-16:1) acyltransferase, mitochondrial membrane, EC 2.3.1.23
   phosphatidylcholine (1-16:1, 2-16:1) + monolysocardiolipin (1-18:0, 2-16:1, 4-16:1) <=> 1-acylglycerophosphocholine (16:1) + cardiolipin (1-18:0, 2-16:1, 3-16:1, 4-16:1)  (cytoplasm)
   Genes: CCM_05827
   Note: essential reactions for C. militaris growth

630. MLCL (1-18:0, 2-16:1, 4-16:1):PC (1-18:1, 2-16:1) acyltransferase, mitochondrial membrane, EC 2.3.1.23
   phosphatidylcholine (1-18:1, 2-16:1) + monolysocardiolipin (1-18:0, 2-16:1, 4-16:1) <=> 1-acylglycerophosphocholine (18:1) + cardiolipin (1-18:0, 2-16:1, 3-16:1, 4-16:1)  (cytoplasm)
   Genes: CCM_05827
   Note: essential reactions for C. militaris growth

631. MLCL (1-16:0, 2-16:1, 4-18:1):PC (1-18:1, 2-18:1) acyltransferase, mitochondrial membrane, EC 2.3.1.23
   phosphatidylcholine (1-18:1, 2-18:1) + monolysocardiolipin (1-16:0, 2-16:1, 4-18:1) <=> 1-acylglycerophosphocholine (18:1) + cardiolipin (1-16:0, 2-16:1, 3-18:1, 4-18:1)  (cytoplasm)
   Genes: CCM_05827
   Note: essential reactions for C. militaris growth

632. MLCL (1-16:1, 2-16:1, 4-18:1):PC (1-18:1, 2-18:1) acyltransferase, mitochondrial membrane, EC 2.3.1.23
   phosphatidylcholine (1-18:1, 2-18:1) + monolysocardiolipin (1-16:1, 2-16:1, 4-18:1) <=> 1-acylglycerophosphocholine (18:1) + cardiolipin (1-16:1, 2-16:1, 3-18:1, 4-18:1)  (cytoplasm)
   Genes: CCM_05827
   Note: essential reactions for C. militaris growth

633. MLCL (1-18:0, 2-16:1, 4-16:1):PC (1-18:1, 2-18:1) acyltransferase, mitochondrial membrane, EC 2.3.1.23
   phosphatidylcholine (1-18:1, 2-18:1) + monolysocardiolipin (1-18:0, 2-16:1, 4-16:1) <=> 1-acylglycerophosphocholine (18:1) + cardiolipin (1-18:0, 2-16:1, 3-18:1, 4-16:1)  (cytoplasm)
   Genes: CCM_05827
   Note: essential reactions for C. militaris growth

634. MLCL (1-18:0, 2-16:1, 4-16:1):PC (1-16:0, 2-18:1) acyltransferase, mitochondrial membrane, EC 2.3.1.23
   phosphatidylcholine (1-16:0, 2-18:1) + monolysocardiolipin (1-18:0, 2-16:1, 4-16:1) <=> 1-acylglycerophosphocholine (16:0) + cardiolipin (1-18:0, 2-16:1, 3-18:1, 4-16:1)  (cytoplasm)
   Genes: CCM_05827
   Note: essential reactions for C. militaris growth

635. MLCL (1-18:0, 2-16:1, 4-16:1):PC (1-16:1, 2-18:1) acyltransferase, mitochondrial membrane, EC 2.3.1.23
   phosphatidylcholine (1-16:1, 2-18:1) + monolysocardiolipin (1-18:0, 2-16:1, 4-16:1) <=> 1-acylglycerophosphocholine (16:1) + cardiolipin (1-18:0, 2-16:1, 3-18:1, 4-16:1)  (cytoplasm)
   Genes: CCM_05827
   Note: essential reactions for C. militaris growth

636. MLCL (1-18:0, 2-16:1, 4-16:1):PC (1-18:0, 2-18:1) acyltransferase, mitochondrial membrane, EC 2.3.1.23
   phosphatidylcholine (1-18:0, 2-18:1) + monolysocardiolipin (1-18:0, 2-16:1, 4-16:1) <=> 1-acylglycerophosphocholine (18:0) + cardiolipin (1-18:0, 2-16:1, 3-18:1, 4-16:1)  (cytoplasm)
   Genes: CCM_05827
   Note: essential reactions for C. militaris growth

637. MLCL (1-18:0, 2-16:1, 4-18:1):PC (1-18:0, 2-16:1) acyltransferase, mitochondrial membrane, EC 2.3.1.23
   phosphatidylcholine (1-18:0, 2-16:1) + monolysocardiolipin (1-18:0, 2-16:1, 4-18:1) <=> 1-acylglycerophosphocholine (18:0) + cardiolipin (1-18:0, 2-16:1, 3-16:1, 4-18:1)  (cytoplasm)
   Genes: CCM_05827
   Note: essential reactions for C. militaris growth

638. MLCL (1-18:0, 2-16:1, 4-18:1):PC (1-16:0, 2-16:1) acyltransferase, mitochondrial membrane, EC 2.3.1.23
   phosphatidylcholine (1-16:0, 2-16:1) + monolysocardiolipin (1-18:0, 2-16:1, 4-18:1) <=> 1-acylglycerophosphocholine (16:0) + cardiolipin (1-18:0, 2-16:1, 3-16:1, 4-18:1)  (cytoplasm)
   Genes: CCM_05827
   Note: essential reactions for C. militaris growth

639. MLCL (1-18:0, 2-16:1, 4-18:1):PC (1-16:1, 2-16:1) acyltransferase, mitochondrial membrane, EC 2.3.1.23
   phosphatidylcholine (1-16:1, 2-16:1) + monolysocardiolipin (1-18:0, 2-16:1, 4-18:1) <=> 1-acylglycerophosphocholine (16:1) + cardiolipin (1-18:0, 2-16:1, 3-16:1, 4-18:1)  (cytoplasm)
   Genes: CCM_05827
   Note: essential reactions for C. militaris growth

640. MLCL (1-18:0, 2-16:1, 4-18:1):PC (1-18:1, 2-16:1) acyltransferase, mitochondrial membrane, EC 2.3.1.23
   phosphatidylcholine (1-18:1, 2-16:1) + monolysocardiolipin (1-18:0, 2-16:1, 4-18:1) <=> 1-acylglycerophosphocholine (18:1) + cardiolipin (1-18:0, 2-16:1, 3-16:1, 4-18:1)  (cytoplasm)
   Genes: CCM_05827
   Note: essential reactions for C. militaris growth

641. MLCL (1-18:0, 2-16:1, 4-18:1):PC (1-18:1, 2-18:1) acyltransferase, mitochondrial membrane, EC 2.3.1.23
   phosphatidylcholine (1-18:1, 2-18:1) + monolysocardiolipin (1-18:0, 2-16:1, 4-18:1) <=> 1-acylglycerophosphocholine (18:1) + cardiolipin (1-18:0, 2-16:1, 3-18:1, 4-18:1)  (cytoplasm)
   Genes: CCM_05827
   Note: essential reactions for C. militaris growth

642. MLCL (1-18:1, 2-16:1, 4-18:1):PC (1-18:1, 2-18:1) acyltransferase, mitochondrial membrane, EC 2.3.1.23
   phosphatidylcholine (1-18:1, 2-18:1) + monolysocardiolipin (1-18:1, 2-16:1, 4-18:1) <=> 1-acylglycerophosphocholine (18:1) + cardiolipin (1-18:1, 2-16:1, 3-18:1, 4-18:1)  (cytoplasm)
   Genes: CCM_05827
   Note: essential reactions for C. militaris growth

643. MLCL (1-16:0, 2-18:1, 4-16:1):PC (1-18:1, 2-16:1) acyltransferase, mitochondrial membrane, EC 2.3.1.23
   phosphatidylcholine (1-18:1, 2-16:1) + monolysocardiolipin (1-16:0, 2-18:1, 4-16:1) <=> 1-acylglycerophosphocholine (18:1) + cardiolipin (1-16:0, 2-18:1, 3-16:1, 4-16:1)  (cytoplasm)
   Genes: CCM_05827
   Note: essential reactions for C. militaris growth

644. MLCL (1-16:0, 2-18:1, 4-16:1):PC (1-16:0, 2-16:1) acyltransferase, mitochondrial membrane, EC 2.3.1.23
   phosphatidylcholine (1-16:0, 2-16:1) + monolysocardiolipin (1-16:0, 2-18:1, 4-16:1) <=> 1-acylglycerophosphocholine (16:0) + cardiolipin (1-16:0, 2-18:1, 3-16:1, 4-16:1)  (cytoplasm)
   Genes: CCM_05827
   Note: essential reactions for C. militaris growth

645. MLCL (1-16:0, 2-18:1, 4-16:1):PC (1-16:1, 2-16:1) acyltransferase, mitochondrial membrane, EC 2.3.1.23
   phosphatidylcholine (1-16:1, 2-16:1) + monolysocardiolipin (1-16:0, 2-18:1, 4-16:1) <=> 1-acylglycerophosphocholine (16:1) + cardiolipin (1-16:0, 2-18:1, 3-16:1, 4-16:1)  (cytoplasm)
   Genes: CCM_05827
   Note: essential reactions for C. militaris growth

646. MLCL (1-16:0, 2-18:1, 4-16:1):PC (1-18:0, 2-16:1) acyltransferase, mitochondrial membrane, EC 2.3.1.23
   phosphatidylcholine (1-18:0, 2-16:1) + monolysocardiolipin (1-16:0, 2-18:1, 4-16:1) <=> 1-acylglycerophosphocholine (18:0) + cardiolipin (1-16:0, 2-18:1, 3-16:1, 4-16:1)  (cytoplasm)
   Genes: CCM_05827
   Note: essential reactions for C. militaris growth

647. MLCL (1-18:0, 2-16:1, 4-18:1):PC (1-18:0, 2-18:1) acyltransferase, mitochondrial membrane, EC 2.3.1.23
   phosphatidylcholine (1-18:0, 2-18:1) + monolysocardiolipin (1-18:0, 2-16:1, 4-18:1) <=> 1-acylglycerophosphocholine (18:0) + cardiolipin (1-18:0, 2-16:1, 3-18:1, 4-18:1)  (cytoplasm)
   Genes: CCM_05827
   Note: essential reactions for C. militaris growth

648. MLCL (1-18:1, 2-16:1, 4-18:1):PC (1-18:0, 2-18:1) acyltransferase, mitochondrial membrane, EC 2.3.1.23
   phosphatidylcholine (1-18:0, 2-18:1) + monolysocardiolipin (1-18:1, 2-16:1, 4-18:1) <=> 1-acylglycerophosphocholine (18:0) + cardiolipin (1-18:1, 2-16:1, 3-18:1, 4-18:1)  (cytoplasm)
   Genes: CCM_05827
   Note: essential reactions for C. militaris growth

649. MLCL (1-16:0, 2-18:1, 4-16:1):PC (1-18:0, 2-18:1) acyltransferase, mitochondrial membrane, EC 2.3.1.23
   phosphatidylcholine (1-18:0, 2-18:1) + monolysocardiolipin (1-16:0, 2-18:1, 4-16:1) <=> 1-acylglycerophosphocholine (18:0) + cardiolipin (1-16:0, 2-18:1, 3-18:1, 4-16:1)  (cytoplasm)
   Genes: CCM_05827
   Note: essential reactions for C. militaris growth

650. MLCL (1-16:0, 2-18:1, 4-16:1):PC (1-16:0, 2-18:1) acyltransferase, mitochondrial membrane, EC 2.3.1.23
   phosphatidylcholine (1-16:0, 2-18:1) + monolysocardiolipin (1-16:0, 2-18:1, 4-16:1) <=> 1-acylglycerophosphocholine (16:0) + cardiolipin (1-16:0, 2-18:1, 3-18:1, 4-16:1)  (cytoplasm)
   Genes: CCM_05827
   Note: essential reactions for C. militaris growth